MetaCyc:L-glutamine degradation I in an organism or community that the file does not name
Subsystem of Model Exported from COBRA Toolbox (emilpaulitz/PCM), a genome-scale metabolic model of an organism or community that the file does not name. It holds 4 reactions and 4 genes.

- H2O, water + Glutamine → Glutamate + Ammonia in the chloroplast. L-glutamine amidohydrolase (EC 1.4.7.1, 2.6.1.85, 6.3.4.2, 6.3.5.5), encoded by ATSus_1_2G28100.
- H2O, water + Glutamine → Glutamate + Ammonia in the chloroplast. L-glutamine amidohydrolase (EC 1.4.7.1, 2.6.1.85, 6.3.4.2, 6.3.5.5), encoded by ATSus_1_2G40180.
- H2O, water + Glutamine → Glutamate + Ammonia in the chloroplast. L-glutamine amidohydrolase (EC 1.4.7.1, 2.6.1.85, 6.3.4.2, 6.3.5.5), encoded by ATSus_1_5G13010.
- H2O, water + Glutamine → Glutamate + Ammonia in the chloroplast. L-glutamine amidohydrolase (EC 1.4.7.1, 2.6.1.85, 6.3.4.2, 6.3.5.5), encoded by ATSus_1_5G52260.